CreolePotato (oquinterol/GEMs-Phureja-Creole), a genome-scale metabolic model of an organism or community that the file does not name: subsystems with one or two reactions
The model file names no subsystems; reactions are grouped by the subsystem or pathway that their identifiers have in BiGG, VMH, KEGG or MetaCyc, so a group may be only a fragment of its pathway.

(aminomethyl)phosphonate degradation
- H2O + PPi <=> 2 Phosphate + H+ in the cytosol. Pyrophosphate phosphohydrolase (EC 3.6.1.1), encoded by g100811.t1 or g102580.t1 or g105402.t1 or g110766.t1 or g121438.t1 or g138698.t1 or g138979.t1 or g169731.t1 or g204358.t1 or g23213.t1 or g23892.t1 or AVP1 or g62836.t1 or g66084.t1 or g66527.t1 or g67721.t1 or g79706.t1 or g83433.t1.
- H2O + PPi <=> 2 Phosphate + H+ in the d0. Pyrophosphate phosphohydrolase (EC 3.6.1.1), encoded by g100811.t1 or g102580.t1 or g105402.t1 or g110766.t1 or g121438.t1 or g138698.t1 or g138979.t1 or g169731.t1 or g204358.t1 or g23213.t1 or g23892.t1 or AVP1 or g62836.t1 or g66084.t1 or g66527.t1 or g67721.t1 or g79706.t1 or g83433.t1.

pyruvate fermentation to acetate and lactate I
- NAD + CoA + Pyruvate <=> NADH + CO2 + Acetyl-CoA in the d0. pyruvate:NAD+ 2-oxidoreductase (CoA-acetylating) (EC 1.2.1.-, 1.2.1.M10, 1.2.4.1), encoded by g101290.t1 or g102470.t1 or g105299.t1 or g116103.t1 or g122507.t1 or g125413.t1 or LTA3 or LTA3 or g177069.t1 or g177071.t1 or g204256.t1 or g23210.t1 or g44755.t1 or IAR4 or g48712.t1 or g69521.t1 or IAR4 or g72334.t1 or g86471.t1 or g86473.t1 or g86499.t1.
- NAD + CoA + Pyruvate <=> NADH + CO2 + Acetyl-CoA in the m0. pyruvate:NAD+ 2-oxidoreductase (CoA-acetylating) (EC 1.2.1.-, 1.2.1.M10, 1.2.4.1), encoded by g101290.t1 or g102470.t1 or g105299.t1 or g116103.t1 or g122507.t1 or g125413.t1 or LTA3 or LTA3 or g177069.t1 or g177071.t1 or g204256.t1 or g23210.t1 or g44755.t1 or IAR4 or g48712.t1 or g69521.t1 or IAR4 or g72334.t1 or g86471.t1 or g86473.t1 or g86499.t1.

pyruvate fermentation to ethanol II
- Pyruvate + H+ <=> CO2 + Acetaldehyde in the cytosol. Pyruvate carboxy-lyase (EC 4.1.1.1), encoded by g101844.t1 or PDC1 or PDC1 or PDC1 or PDC1 or PDC2.

Fatty Acid Degradation
- 2 Acetyl-CoA <=> CoA + Acetoacetyl-CoA in the cytosol. Acetyl-CoA:acetyl-CoA C-acetyltransferase (EC 2.3.1.9), encoded by ACAT2 or g49872.t1 or ACAT2 or ACAT2.
- 2 Acetyl-CoA <=> CoA + Acetoacetyl-CoA in the compartment x0. Acetyl-CoA:acetyl-CoA C-acetyltransferase (EC 2.3.1.9), encoded by ACAT2 or g49872.t1 or ACAT2 or ACAT2.

superpathway of chorismate metabolism
- 2 H2O + 2 GTP <=> 2 Formate + 2 H+ + 2 7,8-Dihydroneopterin 3'-triphosphate in the cytosol. GTP 7,8-8,9-dihydrolase (EC 3.5.4.16), encoded by g102001.t1.

S-methyl-L-methionine cycle
- S-Adenosyl-L-methionine + L-Methionine <=> S-Adenosyl-homocysteine + S-Methyl-L-methionine in the cytosol. S-Adenosyl-L-methionine:L-methionine S-methyltransferase (EC 2.1.1.12), encoded by MMT.

Glycerophospholipid metabolism
- NAD + Glycerol-3-phosphate <=> NADH + H+ + Glycerone-phosphate in the cytosol. sn-Glycerol-3-phosphate:NAD+ 2-oxidoreductase (EC 1.1.1.8, 1.1.1.94), encoded by g21398.t1 or g31363.t1 or g50108.t1 or g51031.t1 or g96650.t1 or g97200.t1.

L-valine degradation I
- NAD + CoA + 3-Methyl-2-oxobutanoate <=> NADH + CO2 + Isobutyryl-CoA in the d0. 3-Methyl-2-oxobutanoate:NAD+ oxidoreductase (EC 1.2.1.25), no gene assigned.
- NAD + CoA + 3-Methyl-2-oxobutanoate <=> NADH + CO2 + Isobutyryl-CoA in the m0. 3-Methyl-2-oxobutanoate:NAD+ oxidoreductase (EC 1.2.1.25), no gene assigned.

Fatty acid elongation
- H2O + Palmitoyl-CoA <=> CoA + H+ + Palmitate in the compartment x0. Palmitoyl-CoA hydrolase (EC 3.1.2.2, 3.1.2.22), encoded by g137938.t1 or g137939.t1 or g22096.t1 or g22421.t1 or g22425.t1.

Amino sugar and nucleotide sugar metabolism
- H+ + UDPglucuronate <=> CO2 + UDP-apiose in the cytosol. rxn01009 (EC 4.1.1.-), no gene assigned.
- PPi + UDPgalacturonate <=> UTP + D-Galacturonate 1-phosphate in the cytosol. UTP:1-Phospho-alpha-D-galacturonate uridylyltransferase (EC 2.7.7.-), no gene assigned.

L-leucine degradation I
- NAD + CoA + 4MOP <=> NADH + CO2 + Isovaleryl-CoA in the d0. 4-Methyl-2-oxopentanoate:NAD+ oxidoreductase (EC 1.2.1.25), no gene assigned.
- NAD + CoA + 4MOP <=> NADH + CO2 + Isovaleryl-CoA in the m0. 4-Methyl-2-oxopentanoate:NAD+ oxidoreductase (EC 1.2.1.25), no gene assigned.

N-glucosylnicotinate metabolism
- UDP-glucose + H+ + Niacin <=> UDP + N-Glucosylnicotinate in the cytosol. UDPglucose:nicotinate N-glucosyltransferase (EC 2.4.1.196), no gene assigned.

Synthesis and degradation of ketone bodies
- CoA + H+ + HMG-CoA <=> H2O + Acetyl-CoA + Acetoacetyl-CoA in the cytosol. (S)-3-Hydroxy-3-methylglutaryl-CoA acetoacetyl-CoA-lyase (EC 2.3.3.10, 4.1.3.5), encoded by HMGS or HMGS or g138290.t1 or g138291.t1 or g188962.t1.

Tyrosine metabolism
- O2 + L-Dopa <=> H+ + 4-(L-Alanin-3-yl)-2-hydroxy-cis,cis-muconate 6-semialdehyde in the cytosol. 3,4-Dihydroxy-L-phenylalanine:oxygen 4,5-oxidoreductase (EC 1.13.11.-, 1.13.11.29), no gene assigned.

L-lysine biosynthesis I
- Pyruvate + L-Aspartate4-semialdehyde <=> 2 H2O + H+ + Dihydrodipicolinate in the d0. L-Aspartate-4-semialdehyde hydro-lyase (adding pyruvate and (EC 4.2.1.52), no gene assigned.

beta-Alanine metabolism
- ATP + beta-Alanine + Pantoate <=> PPi + AMP + 2 H+ + PAN in the cytosol. (R)-Pantoate:beta-alanine ligase (AMP-forming) (EC 6.3.2.1), encoded by PANC.

superpathway of cytosolic glycolysis (plants), pyruvate dehydrogenase and TCA cycle
- NAD + CoA + 2-Oxoglutarate <=> NADH + CO2 + Succinyl-CoA in the m0. 2-Oxogluterate dehydrogenase (EC 1.2.1.M9, 1.2.4.2, 1.8.1.4), encoded by g119443.t1 or g201945.t1 or g201946.t1 or g203279.t1 or g23210.t1 or g49304.t1 or g86471.t1 or g86473.t1 or g86499.t1 or g86748.t1.

ATP biosynthesis
- ADP [m0] + Phosphate [m0] + 4 H+ [j0] <=> H2O [m0] + ATP [m0] + 3 H+ [m0]. ATP synthase (four protons for one ATP) (periplasm) (EC 3.6.3.14, 7.1.2.2), encoded by VHA-A or atpB or g128643.t1 or g128715.t1 or atpA or g144455.t1 or atpA or g149525.t1 or g149967.t1 or atpA or g182472.t1 or VHA-A or atpB or ATPB or g43825.t1 or g48269.t1 or atpB or atpA or g69683.t1 or g70153.t1 or atpA or atpA or g85781.t1 or atpA or atpA.

superpathway of histidine, purine, and pyrimidine biosynthesis
- S-Dihydroorotate + Ubiquinone-8 <=> Orotate + Ubiquinol-8 in the m0. dihydoorotic acid dehydrogenase (quinone8) (EC 1.3.3.1, 1.3.5.2), encoded by PYR4 or PYR4.

sporopollenin precursors biosynthesis
- H2O + Lauroyl-CoA <=> CoA + H+ + ddca in the compartment x0. fatty-acid-CoA thioesterase (dodecanoate) (EC 3.1.2.2), encoded by g22421.t1 or g22425.t1.

Biosynthesis of unsaturated fatty acids
- H2O + strcoa <=> CoA + H+ + ocdca in the compartment x0. fatty-acid-CoA thioesterase (octadecanoate) (EC 3.1.2.2), encoded by g22421.t1 or g22425.t1.

glycerol-3-phosphate to cytochrome bo oxidase electron transfer
- Glycerol-3-phosphate + Ubiquinone-8 <=> Glycerone-phosphate + Ubiquinol-8 in the m0. glycerol-3-phosphate dehydrogenase (ubiquinone-8) (EC 1.1.5.3, 1.1.99.5), encoded by g175432.t1 or g176226.t1.

L-methionine salvage from L-homocysteine
- Homocysteine + S-Methyl-L-methionine <=> 2 L-Methionine + H+ in the cytosol. Homocysteine Methyltransferase (EC 2.1.1.10), encoded by g156988.t1 or g157633.t1 or HMT3 or HMT3.

aerobic respiration I (cytochrome c)
- Succinate + Ubiquinone-8 <=> Fumarate + Ubiquinol-8 in the m0. succinate dehydrogenase (irreversible) (EC 1.3.5.1, 1.3.99.1), encoded by g134101.t1 or g136110.t1 or SDH1-2 or SDH2-1 or SDH2-1 or SDH2-3 or SDH2-3 or SDH2-3 or SDH2-3.

Galactose metabolism
- ATP + alpha-D-Galactose <=> ADP + H+ + D-Galactose 1-phosphate in the m0. ATP:D-galactose 1-phosphotransferase (EC 2.7.1.6), no gene assigned.
- UDP-glucose <=> UDP-galactose in the cytosol. 4-epimerase (EC 5.1.3.2), encoded by UGE1 or UGE5 or UGE5.

Ascorbate and aldarate metabolism
- O2 + L-Inositol <=> H2O + H+ + beta-D-Glucuronic acid in the cytosol. MOO (EC 1.13.99.1), encoded by g175789.t1 or g176690.t1 or MIOX2 or MIOX or MIOX or MIOX.
- O2 + L-Inositol <=> H2O + H+ + beta-D-Glucuronic acid in the n0. MOO (EC 1.13.99.1), encoded by g175789.t1 or g176690.t1 or MIOX2 or MIOX or MIOX or MIOX.

Fructose and mannose metabolism
- PPi + 6-O-phosphonato-beta-D-fructofuranose <=> Phosphate + H+ + 1,6-di-O-phosphonato-beta-D-fructofuranose in the cytosol. 6-phosphofructokinase (pyrophosphate) (EC 2.7.1.90), encoded by PFP-BETA or PFP-ALPHA or PFP-BETA.
- PPi + 6-O-phosphonato-beta-D-fructofuranose <=> Phosphate + H+ + 1,6-di-O-phosphonato-beta-D-fructofuranose in the d0. 6-phosphofructokinase (pyrophosphate) (EC 2.7.1.90), encoded by PFP-BETA or PFP-ALPHA or PFP-BETA.

biotin biosynthesis I
- 2 S-Adenosyl-L-methionine + L-Cysteine + Dethiobiotin <=> L-Alanine + 2 L-Methionine + BIOT + 2 5'-Deoxyadenosine + 2 H+ in the cytosol. bioB (EC 2.8.1.6), encoded by g101415.t1.
- 2 S-Adenosyl-L-methionine + L-Cysteine + Dethiobiotin <=> L-Alanine + 2 L-Methionine + BIOT + 2 5'-Deoxyadenosine + 2 H+ in the m0. bioB (EC 2.8.1.6), encoded by g101415.t1.

L-isoleucine degradation I
- NAD + CoA + 3MOP <=> NADH + CO2 + 2-Methylbutyryl-CoA in the d0. 2KETO-3METHYLVALERATE-RXN.c (EC 1.2.1.-, 1.2.1.25), no gene assigned.
- NAD + CoA + 3MOP <=> NADH + CO2 + 2-Methylbutyryl-CoA in the m0. 2KETO-3METHYLVALERATE-RXN.c (EC 1.2.1.-, 1.2.1.25), no gene assigned.

superpathway of purine nucleotides de novo biosynthesis II
- 2 H2O + 2 dADP + 2 Ox-Thioredoxin <=> 2 ADP + 4 H+ + 2 Red-Thioredoxin in the cytosol. ADPREDUCT-RXN (EC 1.17.4.1), encoded by g20890.t1 or g34311.t1 or g49476.t1 or g65282.t1 or g65571.t1.
- 2 H2O + 2 dGDP + 2 Ox-Thioredoxin <=> 2 GDP + 4 H+ + 2 Red-Thioredoxin in the cytosol. GDPREDUCT-RXN (EC 1.17.4.1), encoded by g20890.t1 or g34311.t1 or g49476.t1 or g65282.t1 or g65571.t1.

pyrimidine deoxyribonucleotides de novo biosynthesis III
- 2 H2O + 2 dCDP + 2 Ox-Thioredoxin <=> 4 H+ + 2 CDP + 2 Red-Thioredoxin in the cytosol. CDPREDUCT-RXN (EC 1.17.4.1), encoded by g20890.t1 or g34311.t1 or g49476.t1 or g65282.t1 or g65571.t1.
- 2 H2O + 2 dUDP + 2 Ox-Thioredoxin <=> 2 UDP + 4 H+ + 2 Red-Thioredoxin in the cytosol. UDPREDUCT-RXN (EC 1.17.4.1), encoded by g20890.t1 or g34311.t1 or g49476.t1 or g65282.t1 or g65571.t1.

L-methionine biosynthesis II (plants)
- L-Cysteine + O-Phospho-L-homoserine <=> Phosphate + (2R)-2-azaniumyl-4-{[(2R)-2-azaniumyl-2-carboxylatoethyl]sulfanyl}butanoate in the cytosol. CYSPH-RXN (EC 2.5.1.-), no gene assigned.
- L-Cysteine + O-Phospho-L-homoserine <=> Phosphate + (2R)-2-azaniumyl-4-{[(2R)-2-azaniumyl-2-carboxylatoethyl]sulfanyl}butanoate in the d0. CYSPH-RXN (EC 2.5.1.-), no gene assigned.

nitrate reduction II (assimilatory)
- 4 H2O + 2 NH3 + 12 Oxidized-ferredoxins <=> 16 H+ + 2 Nitrite + 12 Reduced-ferredoxins in the d0. ammonia:ferredoxin oxidoreductase (EC 1.7.7.1), encoded by NIR or NIR or NIR or NIR or NIR.

superpathway of ammonia assimilation (plants)
- 2 L-Glutamate + 2 Oxidized-ferredoxins <=> 2-Oxoglutarate + L-Glutamine + 2 H+ + 2 Reduced-ferredoxins in the d0. L-glutamate:ferredoxin oxidoreductase (transaminating) (EC 1.4.7.1), encoded by GLU or GLU or GLU.
- 2 L-Glutamate + 2 Oxidized-ferredoxins <=> 2-Oxoglutarate + L-Glutamine + 2 H+ + 2 Reduced-ferredoxins in the m0. L-glutamate:ferredoxin oxidoreductase (transaminating) (EC 1.4.7.1), encoded by GLU or GLU or GLU.

mannitol degradation II
- ATP + MANNOSE <=> ADP + H+ + D-mannose-6-phosphate in the m0. ATP:D-mannose 6-phosphotransferase (EC 2.7.1.7), no gene assigned.

mixed acid fermentation
- Phosphate + Oxaloacetate <=> Phosphoenolpyruvate + H2CO3 in the cytosol. PEP carboxylase (EC 4.1.1.31), encoded by g117411.t1 or PPC1 or PPC1 or g118546.t1 or PPC1 or PPC1 or g182496.t1 or g183094.t1 or PPC1 or g32163.t1 or g32166.t1 or PPC4.

pyridoxal 5'-phosphate biosynthesis II
- L-Glutamine + ribose-5-phosphate + Glyceraldehyde3-phosphate <=> 3 H2O + Phosphate + Pyridoxal phosphate + L-Glutamate + H+ in the cytosol. D-ribose 5-phosphate,D-glyceraldehyde 3-phosphate pyridoxal 5'-phosphate-lyase (EC 4.3.3.6), encoded by g101831.t1 or g187355.t1 or g47541.t1.
- L-Glutamine + ribose-5-phosphate + Glyceraldehyde3-phosphate <=> 3 H2O + Phosphate + Pyridoxal phosphate + L-Glutamate + H+ in the n0. D-ribose 5-phosphate,D-glyceraldehyde 3-phosphate pyridoxal 5'-phosphate-lyase (EC 4.3.3.6), encoded by g101831.t1 or g187355.t1 or g47541.t1.

NADH repair
- (6R)-6-beta-hydroxy-1,4,5,6-tetrahydronicotinamide-adenine dinucleotide <=> (6S)-6-beta-Hydroxy-1,4,5,6-tetrahydronicotinamide-adenine dinucleotide in the d0. (6R)-6beta-hydroxy-1,4,5,6-tetrahydronicotinamide-adenine-dinucleotide 6-epimerase (EC 5.1.99.-, 5.1.99.6), encoded by g46787.t1 or g46788.t1 or g46789.t1 or g46790.t1.

NADPH repair (prokaryotes)
- 2 H+ + 2 (6R)-6beta-Hydroxy-1,4,5,6-tetrahydronicotinamide-adenine dinucleotide phosphate <=> 2 (6S)-6-beta-Hydroxy-1,4,5,6-tetrahydronicotinamide-adenine dinucleotide 2'-phosphate in the d0. (6R)-6beta-hydroxy-1,4,5,6-tetrahydronicotinamide-adenine-dinucleotide-phosphate 6-epimerase (EC 5.1.99.-, 5.1.99.6), encoded by g46787.t1 or g46788.t1 or g46789.t1 or g46790.t1.

plastoquinol-9 biosynthesis I
- S-Adenosyl-L-methionine + 2-Methyl-6-solanyl-1,4-benzoquinol <=> S-Adenosyl-homocysteine + H+ + Plastoquinol-9 in the d0. RXN-2762 (EC 2.1.1.-), no gene assigned.

UDP-beta-L-arabinose biosynthesis II (from beta-L-arabinose)
- UTP + beta-L-Arabinose 1-phosphate <=> PPi + UDP-L-ARABINOSE in the cytosol. RXN-7401 (EC 2.7.7.37), no gene assigned.

phylloquinol biosynthesis
- 4 H+ + 2 1-4-Dihydroxy-2-naphthoate + 2 Phytyl diphosphate <=> 2 CO2 + 2 PPi + 2 2-[(2E,7R,11R)-3,7,11,15-tetramethylhexadec-2-en-1-yl]naphthalene-1,4-diol in the d0. RXN-7568 (EC 2.5.1.-), no gene assigned.
- 2 S-Adenosyl-L-methionine + 2 2-[(2E,7R,11R)-3,7,11,15-tetramethylhexadec-2-en-1-yl]naphthalene-1,4-diol <=> 2 S-Adenosyl-homocysteine + 6 H+ + 2 Phytonadiol in the d0. RXN-7569 (EC 2.1.1.329), no gene assigned.

luteolin biosynthesis
- NADPH + O2 + H+ + 4',5,7-trihydroxyflavan-4-one <=> H2O + NADP + Eriodictyol in the cytosol. RXN-7652 (EC 1.14.13.21), encoded by F3'H.

pyridine nucleotide cycling (plants)
- H+ + Niacin + D-ribulose 1-phosphate <=> Phosphate + Nicotinate D-ribonucleoside in the cytosol. RXN-8442 (EC 2.4.2.-), no gene assigned.

cutin biosynthesis
- NADP + 16-Hydroxypalmitate <=> NADPH + H+ + 16-Oxo-palmitate in the cytosol. RXN-9802 (EC 1.1.1.-), no gene assigned.
- H2O + NADP + 16-Oxo-palmitate <=> NADPH + 2 H+ + 1,16-hexadecanedioate in the cytosol. RXN-9803 (EC 1.2.1.-), no gene assigned.

molybdenum cofactor biosynthesis
- L-Cysteine + -Cys- <=> L-Alanine + 3-disulfanylalanine residue in the d0. IscS (EC 2.8.1.7), encoded by g133692.t1 or g30885.t1 or NFS1 or g86798.t1 or g86799.t1.

methylerythritol phosphate pathway II
- H2O + 1-Hydroxy-2-methyl-2-butenyl 4-diphosphate + 2 Oxidized-ferredoxins <=> 2 H+ + 2-C-methyl-D-erythritol2-4-cyclodiphosphate + 2 Reduced-ferredoxins in the d0. (E)-4-hydroxy-3-methylbut-2-en-1-yl-diphosphate:oxidized ferredoxin oxidoreductase (EC 1.17.7.1), encoded by HDS.

thiazole biosynthesis III (eukaryotes)
- NAD + Glycine + L-Cysteine <=> 3 H2O + L-Alanine + Nicotinamide + 2-carboxylate-4-methyl-5-beta-(ethyl adenosine 5-diphosphate) thiazole + 2 H+ in the d0. RXNQT-4300, no gene assigned.
- H2O + 2-carboxylate-4-methyl-5-beta-(ethyl adenosine 5-diphosphate) thiazole <=> CO2 + AMP + H+ + 4-Methyl-5--2-phosphoethyl-thiazole in the d0. RXNQT-4301, no gene assigned.

assimilatory sulfate reduction II
- 3 H2O + H2S + 6 Oxidized-ferredoxins <=> 6 H+ + Sulfite + 6 Reduced-ferredoxins in the cytosol. SULFITE-REDUCTASE-FERREDOXIN-RXN (EC 1.8.7.1), encoded by SIR1.
- 3 H2O + H2S + 6 Oxidized-ferredoxins <=> 6 H+ + Sulfite + 6 Reduced-ferredoxins in the d0. SULFITE-REDUCTASE-FERREDOXIN-RXN (EC 1.8.7.1), encoded by SIR1.

ribose phosphorylation
- ATP + beta-D-Ribofuranose <=> ADP + H+ + ribose-5-phosphate in the cytosol. ATP:D-ribose 5-phosphotransferase (EC 2.7.1.15), encoded by g117696.t1 or g119007.t1.
- ATP + beta-D-Ribofuranose <=> ADP + H+ + ribose-5-phosphate in the d0. ATP:D-ribose 5-phosphotransferase (EC 2.7.1.15), encoded by g117696.t1 or g119007.t1.

sucrose degradation II (sucrose synthase)
- UDP-glucose + FRUCTOSE <=> UDP + Sucrose in the cytosol. NDP-glucose:D-fructose 2-alpha-D-glucosyltransferase (EC 2.4.1.13), encoded by SUS1 or SUS1 or SUS4 or SUS4 or SUS1 or g32773.t1 or SUS6.
- UDP-glucose + FRUCTOSE <=> UDP + Sucrose in the d0. NDP-glucose:D-fructose 2-alpha-D-glucosyltransferase (EC 2.4.1.13), encoded by SUS1 or SUS1 or SUS4 or SUS4 or SUS1 or g32773.t1 or SUS6.

5'-deoxyadenosine degradation I
- 2 Phosphate + 2 H+ + 2 5'-Deoxyadenosine <=> 2 Adenine + 2 5-Deoxyribose-1-phosphate in the cytosol. dad-5-p, no gene assigned.

Biomass and maintenance functions
- ATP + H2O => ADP + Phosphate + H+ in the cytosol. Non-growth associated maintenance, no gene assigned.